AGORA2 Escherichia coli KTE106: O-glycan degradation
Organism: Escherichia coli KTE106
5 reactions and 2 genes.

1. GD1b synthase
   CMP-N-acetyl-beta-neuraminate(2-) + ganglioside GM1 <-> CMP + GD1b + proton  (cytosol)
   Genes: WI9_RS22755

2. GD2 synthase
   N-Acetyl-D-galactosaminyl-1,4-beta-N-acetylneuraminyl-2,3-alpha-D- galactosyl-1,4-beta-D-glucosylceramide + CMP-N-acetyl-beta-neuraminate(2-) <-> CMP + GD2 + proton  (cytosol)
   Genes: WI9_RS22755

3. GQ1 synthase
   CMP-N-acetyl-beta-neuraminate(2-) + GT1a <-> CMP + GQ1 + proton  (cytosol)
   Genes: WI9_RS22755

4. GT1b synthase
   CMP-N-acetyl-beta-neuraminate(2-) + N-acetylneuraminosyl-D-galactosyl-N-acetyl-D-galactosaminyl-(N-acetylneuraminosyl)-D-galactosyl-D-glucosylceramide dianion <-> CMP + GT1b + proton  (cytosol)
   Genes: WI9_RS22755

5. Sialidase, Cytosol (Neu2)
   GT1b + Water -> N-acetylneuraminate + GD1b  (cytosol)
   Genes: WP_000871487.1
   MetaNetX MNXR85310

Genes: WI9_RS22755, WP_000871487.1